A KEGG organism pathway
Organism: Chlamydia trachomatis D-LC (Prokaryotes > Bacteria > Chlamydiota > Chlamydia)
Projected from a reference pathway through KEGG orthologs, so not all of it need apply to this organism.

Genes
  dnaQ_1 (CTDLC_0261): DNA polymerase III, epsilon chain [K02342; EC 2.7.7.7]
  dnaQ_2 (CTDLC_0536): Exonuclease family protein [K02342; EC 2.7.7.7]
  dnaE (CTDLC_0545): DNA polymerase III alpha subunit [K02337; EC 2.7.7.7]
  dnaX_1 (CTDLC_0187): DNA polymerase III subunit gamma/tau [K02343; EC 2.7.7.7]
  dnaX_2 (CTDLC_0334): DNA polymerase III subunit gamma/tau [K02343; EC 2.7.7.7]
  CTDLC_0047: DNA polymerase III, delta subunit [K02340; EC 2.7.7.7]
  dnaN (CTDLC_0075): DNA polymerase III, beta chain [K02338; EC 2.7.7.7]
  CTDLC_p007: Replicative DNA helicase [K02314; EC 5.6.2.3]
  dnaB (CTDLC_0497): Replicative DNA helicase [K02314; EC 5.6.2.3]
  dnaG (CTDLC_0794): DNA primase [K02316; EC 2.7.7.101]
  ssb (CTDLC_0044): Single-strand DNA binding protein [K03111]
  rnhB (CTDLC_0029): Ribonuclease HII [K03470; EC 3.1.26.4]
  rnhB_1 (CTDLC_0008): Ribonuclease HIII [K03471; EC 3.1.26.4]
  ligA (CTDLC_0146): NAD-dependent DNA ligase [K01972; EC 6.5.1.2]

Name of this pathway: DNA replication - Chlamydia trachomatis D-LC
KEGG pathway ctf03030
Class: Genetic Information Processing > Replication and repair
